# Biosynthesis of nucleotide sugars - Brucella abortus BDW
KEGG pathway babb01250
Organism: Brucella abortus BDW (Prokaryotes > Bacteria > Alphaproteobacteria > Brucella)
Derived from the reference map by orthology, which does not show that the pathway is active here.
Class: Pathway map

UDP-MurNAc biosynthesis, Fru-6P => UDP-MurNAc (module M00995, complete in this genome):
1) D-Fructose 6-phosphate => D-Glucosamine 6-phosphate. L-Glutamine + D-Fructose 6-phosphate <=> L-Glutamate + D-Glucosamine 6-phosphate (R00768, EC 2.6.1.16). Catalysed by glutamine---fructose-6-phosphate transaminase (isomerizing): DK48_2377, glmS (DK48_3171).
2) D-Glucosamine 6-phosphate => alpha-D-Glucosamine 1-phosphate. alpha-D-Glucosamine 1-phosphate <=> D-Glucosamine 6-phosphate (R02060, EC 5.4.2.10). Catalysed by phosphoglucosamine mutase: glmM (DK48_464).
3) alpha-D-Glucosamine 1-phosphate => N-Acetyl-alpha-D-glucosamine 1-phosphate. Acetyl-CoA + alpha-D-Glucosamine 1-phosphate <=> CoA + N-Acetyl-alpha-D-glucosamine 1-phosphate (R05332, EC 2.3.1.157). Catalysed by bifunctional UDP-N-acetylglucosamine pyrophosphorylase / glucosamine-1-phosphate N-acetyltransferase: glmU (DK48_3172).
4) N-Acetyl-alpha-D-glucosamine 1-phosphate => UDP-N-acetyl-alpha-D-glucosamine. UTP + N-Acetyl-alpha-D-glucosamine 1-phosphate <=> Diphosphate + UDP-N-acetyl-alpha-D-glucosamine (R00416, EC 2.7.7.23). Catalysed by bifunctional UDP-N-acetylglucosamine pyrophosphorylase / glucosamine-1-phosphate N-acetyltransferase: glmU.
5) UDP-N-acetyl-alpha-D-glucosamine => UDP-N-acetyl-3-(1-carboxyvinyl)-D-glucosamine. Phosphoenolpyruvate + UDP-N-acetyl-alpha-D-glucosamine <=> UDP-N-acetyl-3-(1-carboxyvinyl)-D-glucosamine + Orthophosphate (R00660, EC 2.5.1.7). Catalysed by UDP-N-acetylglucosamine 1-carboxyvinyltransferase: murA (DK48_1821).
6) UDP-N-acetyl-3-(1-carboxyvinyl)-D-glucosamine => UDP-N-acetylmuramate. UDP-N-acetylmuramate + NAD+ <=> UDP-N-acetyl-3-(1-carboxyvinyl)-D-glucosamine + NADH + H+ (R03191, EC 1.3.1.98). Catalysed by UDP-N-acetylmuramate dehydrogenase: murB (DK48_707). Alternatively: UDP-N-acetylmuramate + NADP+ <=> UDP-N-acetyl-3-(1-carboxyvinyl)-D-glucosamine + NADPH + H+ (R03192, EC 1.3.1.98). Catalysed by UDP-N-acetylmuramate dehydrogenase: murB.

GDP-D-Rha4N biosynthesis, Fru-6P => GDP-D-Rha4N (module M01006, complete in this genome):
1) D-Fructose 6-phosphate <=> D-Mannose 6-phosphate. D-Mannose 6-phosphate <=> D-Fructose 6-phosphate (R00772, EC 5.3.1.8). Catalysed by mannose-1-phosphate guanylyltransferase / mannose-6-phosphate isomerase: DK48_2986; mannose-6-phosphate isomerase: DK48_1550.
2) D-Mannose 6-phosphate <=> D-Mannose 1-phosphate (R01818, EC 5.4.2.8). Catalysed by phosphomannomutase: DK48_1552, DK48_2987.
3) D-Mannose 1-phosphate => GDP-mannose. GTP + D-Mannose 1-phosphate <=> Diphosphate + GDP-mannose (R00885, EC 2.7.7.13). Catalysed by mannose-1-phosphate guanylyltransferase: DK48_1551; mannose-1-phosphate guanylyltransferase / mannose-6-phosphate isomerase: DK48_2986.
4) GDP-mannose => GDP-4-dehydro-6-deoxy-D-mannose. GDP-mannose <=> GDP-4-dehydro-6-deoxy-D-mannose + H2O (R00888, EC 4.2.1.47). Catalysed by GDPmannose 4,6-dehydratase: gmd (DK48_1573).
5) GDP-4-dehydro-6-deoxy-D-mannose => GDP-4-amino-4,6-dideoxy-alpha-D-mannose. GDP-4-amino-4,6-dideoxy-alpha-D-mannose + 2-Oxoglutarate <=> GDP-4-dehydro-6-deoxy-D-mannose + L-Glutamate (R10460, EC 2.6.1.102). Catalysed by perosamine synthetase: DK48_1574.

UDP-Glc biosynthesis, Glc => UDP-Glc (module M00549, complete in this genome):
1) alpha-D-Glucose => alpha-D-Glucose 6-phosphate. ATP + alpha-D-Glucose <=> ADP + alpha-D-Glucose 6-phosphate (R01786, EC 2.7.1.2). Catalysed by glucokinase: glk (DK48_2845).
2) alpha-D-Glucose 6-phosphate => D-Glucose 1-phosphate. D-Glucose 1-phosphate <=> alpha-D-Glucose 6-phosphate (R00959, EC 5.4.2.2). Catalysed by phosphoglucomutase: pgm (DK48_2049).
3) D-Glucose 1-phosphate => UDP-glucose. UTP + D-Glucose 1-phosphate <=> Diphosphate + UDP-glucose (R00289, EC 2.7.7.9). Catalysed by UTP--glucose-1-phosphate uridylyltransferase: galU (DK48_2622).

UDP-Xyl/L-Ara biosynthesis, UDP-Glc => UDP-Xyl => UDP-L-Ala (module M00997, complete in this genome):
1) UDP-glucose => UDP-glucuronate. UDP-glucose + H2O + 2 NAD+ <=> UDP-glucuronate + 2 NADH + 2 H+ (R00286, EC 1.1.1.22). Catalysed by UDPglucose 6-dehydrogenase: DK48_3137.
2) UDP-glucuronate => UDP-D-xylose. UDP-glucuronate <=> UDP-D-xylose + CO2 (R01384, EC 4.1.1.35). Catalysed by UDP-glucuronate decarboxylase: DK48_3134.
3) UDP-D-xylose <=> UDP-L-arabinose. UDP-L-arabinose <=> UDP-D-xylose (R01473, EC 5.1.3.5). Catalysed by UDP-arabinose 4-epimerase: galE (DK48_3135).

CMP-KDO biosynthesis, ribulose-5P => CMP-KDO (module M00063, partly present):
1) D-Ribulose 5-phosphate => D-Arabinose 5-phosphate. D-Arabinose 5-phosphate <=> D-Ribulose 5-phosphate (R01530, EC 5.3.1.13). Catalysed by arabinose-5-phosphate isomerase: DK48_2620.
2) D-Arabinose 5-phosphate => 3-Deoxy-D-manno-octulosonate 8-phosphate. 3-Deoxy-D-manno-octulosonate 8-phosphate + Orthophosphate <=> Phosphoenolpyruvate + D-Arabinose 5-phosphate + H2O (R03254, EC 2.5.1.55). Catalysed by 2-dehydro-3-deoxyphosphooctonate aldolase (KDO 8-P synthase): kdsA (DK48_980).
3) 3-Deoxy-D-manno-octulosonate 8-phosphate => 3-Deoxy-D-manno-octulosonate. Reaction R03350. No gene is listed for this step.
4) 3-Deoxy-D-manno-octulosonate => CMP-3-deoxy-D-manno-octulosonate. CTP + 3-Deoxy-D-manno-octulosonate <=> Diphosphate + CMP-3-deoxy-D-manno-octulosonate (R03351, EC 2.7.7.38). Catalysed by 3-deoxy-manno-octulosonate cytidylyltransferase (CMP-KDO synthetase): kdsB (DK48_2067).

UDP-MurNAc biosynthesis, anhMurNAc => UDP-MurNAc (module M00996, partly present):
1) 1,6-Anhydro-N-acetyl-beta-muramate => N-Acetylmuramic acid 6-phosphate. ATP + 1,6-Anhydro-N-acetyl-beta-muramate + H2O <=> ADP + N-Acetylmuramic acid 6-phosphate (R12755, EC 2.7.1.170). Catalysed by anhydro-N-acetylmuramic acid kinase: DK48_1185.
2) N-Acetylmuramic acid 6-phosphate => N-Acetylmuramate. Reaction R11785. No gene is listed for this step.
3) N-Acetylmuramate => N-Acetylmuramic acid alpha-1-phosphate. N-Acetylmuramate + ATP <=> N-Acetylmuramic acid alpha-1-phosphate + ADP (R11024, EC 2.7.1.221). Catalysed by N-acetylmuramate 1-kinase: DK48_87.
4) N-Acetylmuramic acid alpha-1-phosphate => UDP-N-acetylmuramate. N-Acetylmuramic acid alpha-1-phosphate + UTP <=> UDP-N-acetylmuramate + Diphosphate (R11025, EC 2.7.7.99). Catalysed by N-acetyl-alpha-D-muramate 1-phosphate uridylyltransferase: DK48_86.

Further reactions:
- UDP-2-acetamido-2-deoxy-alpha-D-ribo-hex-3-uluronate => UDP-2-acetamido-3-amino-2,3-dideoxy-alpha-D-glucuronate. UDP-2-acetamido-2-deoxy-alpha-D-ribo-hex-3-uluronate + L-Glutamate <=> UDP-2-acetamido-3-amino-2,3-dideoxy-alpha-D-glucuronate + 2-Oxoglutarate (R10141, EC 2.6.1.98). Catalysed by UDP-2-acetamido-2-deoxy-ribo-hexuluronate aminotransferase: DK48_552.
- GDP-4-amino-4,6-dideoxy-alpha-D-mannose => GDP-N-formyl-alpha-D-perosamine. 10-Formyltetrahydrofolate + GDP-4-amino-4,6-dideoxy-alpha-D-mannose <=> Tetrahydrofolate + GDP-N-formyl-alpha-D-perosamine (R12790, EC 2.1.2.14). Catalysed by GDP-perosamine N-formyltransferase: DK48_1578.
- UDP-glucose <=> UDP-alpha-D-galactose (R00291, EC 5.1.3.2). Catalysed by UDP-glucose 4-epimerase: galE (DK48_1048).
- alpha-D-Glucose 6-phosphate <=> D-Fructose 6-phosphate (R13199, EC 5.3.1.9). Catalysed by glucose-6-phosphate isomerase: DK48_1790.
- N-Acetyl-D-glucosamine => N-Acetyl-alpha-D-glucosamine 1-phosphate. N-Acetyl-D-glucosamine + ATP <=> N-Acetyl-alpha-D-glucosamine 1-phosphate + ADP (R08968, EC 2.7.1.162, 2.7.1.-). Catalysed by N-acetylmuramate 1-kinase: DK48_87.
- D-Fructose => D-Fructose 6-phosphate. ATP + D-Fructose <=> ADP + D-Fructose 6-phosphate (R00760, EC 2.7.1.4). Catalysed by fructokinase: DK48_1993.

Modules complete in this genome:
- UDP-Glc biosynthesis, Glc => UDP-Glc (M00549)
- UDP-GlcNAc biosynthesis, prokaryotes, Fru-6P => UDP-GlcNAc (M00909)
- UDP-MurNAc biosynthesis, Fru-6P => UDP-MurNAc (M00995)
- UDP-Xyl/L-Ara biosynthesis, UDP-Glc => UDP-Xyl => UDP-L-Ala (M00997)
- GDP-D-Rha4NFormyl biosynthesis, GDP-Man => GDP-D-Rha4N => GDP-D-Rha4NFormyl (M01034)
- GDP-D-Rha4N biosynthesis, Fru-6P => GDP-D-Rha4N (M01006)
- GDP-Man biosynthesis, Fru-6P => GDP-Man (M01000)
